One subsystem of AGORA2 Aeromonas hydrophila 116, a genome-scale metabolic model of Aeromonas hydrophila 116, version 2.01: 183 reactions and 27 genes (part 2 of 2).

- proton + Phosphatidylserine (14-methyl-hexadecanoyl, anteiso-C17) -> Carbon dioxide + Phosphatidylethanolamine (14-methyl-hexadecanoyl, anteiso-C17) in the cytosol. anteisoheptadecanoyl-phosphatidylserine decarboxylase (EC 4.1.1.65), encoded by F877_RS0107135 or F877_RS0101265. MetaNetX MNXR28690.
- Glycerol 3-phosphate + proton + fa1coa,Iso-C14:0 CoA Isotetradecanoyl-CoA -> 1-isotetradecanoyl-sn-glycerol 3-phosphate (12-methyl-tridecanoyl, iso-C14) + Coenzyme A in the cytosol. isotetradecanoyl-glycerol-3-phosphate O-acyltransferase (EC 2.3.1.15), encoded by F877_RS0120100 or (F877_RS0104710 and F877_RS0119445). MetaNetX MNXR28664.
- 1-isotetradecanoyl-sn-glycerol 3-phosphate (12-methyl-tridecanoyl, iso-C14) + fa1coa,Iso-C14:0 CoA Isotetradecanoyl-CoA -> Coenzyme A + proton + 1,2-diisotetradecanoyl-sn-glycerol 3-phosphate (12-methyl-tridecanoyl, iso-C14) in the cytosol. isotetradecanoyl-1-acylglycerol-3-phosphate O-acyltransferase (EC 2.3.1.51), encoded by F877_RS0111015. MetaNetX MNXR28673.
- CTP + proton + 1,2-diisotetradecanoyl-sn-glycerol 3-phosphate (12-methyl-tridecanoyl, iso-C14) -> CDP-1,2-diisotetradecanoylglycerol (12-methyl-tridecanoyl, iso-C14) + Diphosphate in the cytosol. isotetradecanoyl-phosphatidate cytidylyltransferase (EC 2.7.7.41), encoded by F877_RS0102250. MetaNetX MNXR80503.
- CDP-1,2-diisotetradecanoylglycerol (12-methyl-tridecanoyl, iso-C14) + Glycerol 3-phosphate -> CMP + proton + Phosphatidylglycerophosphate (12-methyltridecanoyl, iso-C14) in the cytosol. isotetradecanoyl-CDPdiacylglycerolsn-glycerol-3-phosphate 3-phosphatidyltransferase (EC 2.7.8.5), encoded by F877_RS0112745. MetaNetX MNXR28718.
- Water + Phosphatidylglycerophosphate (12-methyltridecanoyl, iso-C14) -> Phosphatidylglycerol (12-methyltridecanoyl, iso-C14) + hydrogenphosphate in the cytosol. isotetradecanoyl-Phosphatidylglycerophosphate phosphohydrolase (EC 3.1.3.27), encoded by F877_RS0109580 or F877_RS0102625. MetaNetX MNXR28724.
- CDP-1,2-diisotetradecanoylglycerol (12-methyl-tridecanoyl, iso-C14) + L-serine -> CMP + proton + Phosphatidylserine (12-methyl-tridecanoyl, iso-C14) in the cytosol. isotetradecanoyl-CDPdiacylglycerol-serine O-phosphatidyltransferase (EC 2.7.8.8), encoded by F877_RS0117620. MetaNetX MNXR28685.
- proton + Phosphatidylserine (12-methyl-tridecanoyl, iso-C14) -> Carbon dioxide + Phosphatidylethanolamine (12-methyl-tridecanoyl, iso-C14) in the cytosol. isotetradecanoyl-phosphatidylserine decarboxylase (EC 4.1.1.65), encoded by F877_RS0107135 or F877_RS0101265. MetaNetX MNXR28691.
- Glycerol 3-phosphate + proton + fa3coa,Iso-C15:0 CoA Isopentadecanoyl-CoA -> 1-isopentadecanoyl-sn-glycerol 3-phosphate (13-methyl-tetradecanoyl, iso-C15) + Coenzyme A in the cytosol. isopentadecanoyl-glycerol-3-phosphate O-acyltransferase (EC 2.3.1.15), encoded by F877_RS0120100 or (F877_RS0119445 and F877_RS0104710). MetaNetX MNXR28665.
- 1-isopentadecanoyl-sn-glycerol 3-phosphate (13-methyl-tetradecanoyl, iso-C15) + fa3coa,Iso-C15:0 CoA Isopentadecanoyl-CoA -> Coenzyme A + proton + 1,2-diisopentadecanoyl-sn-glycerol 3-phosphate (13-methyl-tetradecanoyl, iso-C15) in the cytosol. isopentadecanoyl-1-acylglycerol-3-phosphate O-acyltransferase (EC 2.3.1.51), encoded by F877_RS0111015. MetaNetX MNXR28674.
- CTP + proton + 1,2-diisopentadecanoyl-sn-glycerol 3-phosphate (13-methyl-tetradecanoyl, iso-C15) -> CDP-1,2-diisopentadecanoylglycerol (13-methyl-tetradecanoyl, iso-C15) + Diphosphate in the cytosol. isopentadecanoyl-phosphatidate cytidylyltransferase (EC 2.7.7.41), encoded by F877_RS0102250. MetaNetX MNXR80504.
- CDP-1,2-diisopentadecanoylglycerol (13-methyl-tetradecanoyl, iso-C15) + Glycerol 3-phosphate -> CMP + proton + Phosphatidylglycerophosphate (13-methyltetradecanoyl, iso-C15) in the cytosol. isopentadecanoyl-CDPdiacylglycerolsn-glycerol-3-phosphate 3-phosphatidyltransferase (EC 2.7.8.5), encoded by F877_RS0112745. MetaNetX MNXR28719.
- Water + Phosphatidylglycerophosphate (13-methyltetradecanoyl, iso-C15) -> Phosphatidylglycerol (13-methyltetradecanoyl, iso-C15) + hydrogenphosphate in the cytosol. isopentadecanoyl-Phosphatidylglycerophosphate phosphohydrolase (EC 3.1.3.27), encoded by F877_RS0109580 or F877_RS0102625. MetaNetX MNXR28725.
- CDP-1,2-diisopentadecanoylglycerol (13-methyl-tetradecanoyl, iso-C15) + L-serine -> CMP + proton + Phosphatidylserine (13-methyl-tetradecanoyl, iso-C15) in the cytosol. isopentadecanoyl-CDPdiacylglycerol-serine O-phosphatidyltransferase (EC 2.7.8.8), encoded by F877_RS0117620. MetaNetX MNXR28686.
- proton + Phosphatidylserine (13-methyl-tetradecanoyl, iso-C15) -> Carbon dioxide + Phosphatidylethanolamine (13-methyl-tetradecanoyl, iso-C15) in the cytosol. isopentadecanoyl-phosphatidylserine decarboxylase (EC 4.1.1.65), encoded by F877_RS0101265 or F877_RS0107135. MetaNetX MNXR28692.
- Glycerol 3-phosphate + proton + fa6coa,Iso-C16:0 CoA Isohexadecanoyl-CoA -> 1-isohexadecanoyl-sn-glycerol 3-phosphate (14-methyl-pentadecanoyl, iso-C16) + Coenzyme A in the cytosol. isohexadecanoyl-glycerol-3-phosphate O-acyltransferase (EC 2.3.1.15), encoded by F877_RS0120100 or (F877_RS0119445 and F877_RS0104710). MetaNetX MNXR28667.
- 1-isohexadecanoyl-sn-glycerol 3-phosphate (14-methyl-pentadecanoyl, iso-C16) + fa6coa,Iso-C16:0 CoA Isohexadecanoyl-CoA -> Coenzyme A + proton + 1,2-diisohexadecanoyl-sn-glycerol 3-phosphate (14-methyl-pentadecanoyl, iso-C16) in the cytosol. isohexadecanoyl-1-acylglycerol-3-phosphate O-acyltransferase (EC 2.3.1.51), encoded by F877_RS0111015. MetaNetX MNXR28676.
- CTP + proton + 1,2-diisohexadecanoyl-sn-glycerol 3-phosphate (14-methyl-pentadecanoyl, iso-C16) -> CDP-1,2-diisohexadecanoylglycerol (14-methyl-pentadecanoyl, iso-C16) + Diphosphate in the cytosol. isohexadecanoyl-phosphatidate cytidylyltransferase (EC 2.7.7.41), encoded by F877_RS0102250. MetaNetX MNXR80506.
- CDP-1,2-diisohexadecanoylglycerol (14-methyl-pentadecanoyl, iso-C16) + Glycerol 3-phosphate -> CMP + proton + Phosphatidylglycerophosphate (14-methylpentadecanoyl, iso-C16) in the cytosol. isohexadecanoyl-CDPdiacylglycerolsn-glycerol-3-phosphate 3-phosphatidyltransferase (EC 2.7.8.5), encoded by F877_RS0112745. MetaNetX MNXR28721.
- Water + Phosphatidylglycerophosphate (14-methylpentadecanoyl, iso-C16) -> Phosphatidylglycerol (14-methylpentadecanoyl, iso-C16) + hydrogenphosphate in the cytosol. isohexadecanoyl-Phosphatidylglycerophosphate phosphohydrolase (EC 3.1.3.27), encoded by F877_RS0109580 or F877_RS0102625. MetaNetX MNXR28727.
- CDP-1,2-diisohexadecanoylglycerol (14-methyl-pentadecanoyl, iso-C16) + L-serine -> CMP + proton + Phosphatidylserine (14-methyl-pentadecanoyl, iso-C16) in the cytosol. isohexadecanoyl-CDPdiacylglycerol-serine O-phosphatidyltransferase (EC 2.7.8.8), encoded by F877_RS0117620. MetaNetX MNXR28688.
- proton + Phosphatidylserine (14-methyl-pentadecanoyl, iso-C16) -> Carbon dioxide + Phosphatidylethanolamine (14-methyl-pentadecanoyl, iso-C16) in the cytosol. isohexadecanoyl-phosphatidylserine decarboxylase (EC 4.1.1.65), encoded by F877_RS0101265 or F877_RS0107135. MetaNetX MNXR28694.
- Glycerol 3-phosphate + fa11coa, Iso-C17:0 CoA Isoheptadecanoyl-CoA -> 1-isoheptadecanoyl-sn-glycerol 3-phosphate (15-methyl-hexadecanoyl, iso-C17) + Coenzyme A in the cytosol. isoheptadecanoyl-glycerol-3-phosphate O-acyltransferase (EC 2.3.1.15), encoded by F877_RS0120100 or (F877_RS0104710 and F877_RS0119445). MetaNetX MNXR28662.
- 1-isoheptadecanoyl-sn-glycerol 3-phosphate (15-methyl-hexadecanoyl, iso-C17) + fa11coa, Iso-C17:0 CoA Isoheptadecanoyl-CoA -> Coenzyme A + 1,2-diisoheptadecanoyl-sn-glycerol 3-phosphate (15-methyl-hexadecanoyl, iso-C17) in the cytosol. isoheptadecanoyl-1-acylglycerol-3-phosphate O-acyltransferase (EC 2.3.1.51), encoded by F877_RS0111015. MetaNetX MNXR28672.
- CTP + proton + 1,2-diisoheptadecanoyl-sn-glycerol 3-phosphate (15-methyl-hexadecanoyl, iso-C17) -> CDP-1,2-diisoheptadecanoylglycerol (15-methyl-hexadecanoyl, iso-C17) + Diphosphate in the cytosol. isoheptadecanoyl-phosphatidate cytidylyltransferase (EC 2.7.7.41), encoded by F877_RS0102250. MetaNetX MNXR80501.
- CDP-1,2-diisoheptadecanoylglycerol (15-methyl-hexadecanoyl, iso-C17) + Glycerol 3-phosphate -> CMP + proton + Phosphatidylglycerophosphate (15-methyl-hexadecanoyl, iso-C17) in the cytosol. isoheptadecanoyl-CDPdiacylglycerolsn-glycerol-3-phosphate 3-phosphatidyltransferase (EC 2.7.8.5), encoded by F877_RS0112745. MetaNetX MNXR28716.
- Water + Phosphatidylglycerophosphate (15-methyl-hexadecanoyl, iso-C17) -> Phosphatidylglycerol (15-methyl-hexadecanoyl, iso-C17) + hydrogenphosphate in the cytosol. isoheptadecanoyl-Phosphatidylglycerophosphate phosphohydrolase (EC 3.1.3.27), encoded by F877_RS0109580 or F877_RS0102625. MetaNetX MNXR28722.
- CDP-1,2-diisoheptadecanoylglycerol (15-methyl-hexadecanoyl, iso-C17) + L-serine -> CMP + proton + Phosphatidylserine (15-methyl-hexadecanoyl, iso-C17) in the cytosol. isoheptadecanoyl-CDPdiacylglycerol-serine O-phosphatidyltransferase (EC 2.7.8.8), encoded by F877_RS0117620. MetaNetX MNXR28683.
- proton + Phosphatidylserine (15-methyl-hexadecanoyl, iso-C17) -> Carbon dioxide + Phosphatidylethanolamine (15-methyl-hexadecanoyl, iso-C17) in the cytosol. isoheptadecanoyl-phosphatidylserine decarboxylase (EC 4.1.1.65), encoded by F877_RS0101265 or F877_RS0107135. MetaNetX MNXR28689.
- Glycerol 3-phosphate + Nicotinamide adenine dinucleotide <-> Dihydroxyacetone phosphate + proton + Nicotinamide adenine dinucleotide - reduced in the cytosol. Glycerol-3-Phosphate Dehydrogenase (NAD) (EC 1.1.1.94), encoded by F877_RS0117675. MetaNetX MNXR2438.
- Dihydroxyacetone phosphate + Water -> glycerone + hydrogenphosphate in the cytosol. Alkaline Phosphatase (EC 3.1.3.1), encoded by F877_RS0112840 or F877_RS0112845. MetaNetX MNXR662.
- Glycerol 3-phosphate + Nicotinamide adenine dinucleotide phosphate -> Dihydroxyacetone phosphate + proton + Nicotinamide adenine dinucleotide phosphate - reduced in the cytosol. glycerol-3-phosphate dehydrogenase (NADP) (EC 1.1.1.94), encoded by F877_RS0117675. Rhea 11099; KEGG R00844; MetaNetX MNXR99877.
- Glycerol 3-phosphate + Ubiquinone-8 -> Dihydroxyacetone phosphate + Ubiquinol-8 in the cytosol. glycerol-3-phosphate dehydrogenase (ubiquinone-8) (EC 1.1.99.5), encoded by F877_RS0115880 or (F877_RS0111725 and F877_RS0111720). MetaNetX MNXR69074.
- Glycerol 3-phosphate + Menaquinone 8 -> Dihydroxyacetone phosphate + Menaquinol 8 in the cytosol. glycerol-3-phosphate dehydrogenase (menaquinone-8) (EC 1.1.99.5), encoded by F877_RS0115880 or (F877_RS0111725 and F877_RS0111720). MetaNetX MNXR26706.
- 2-Demethylmenaquinone 8 + Glycerol 3-phosphate -> 2-Demethylmenaquinol 8 + Dihydroxyacetone phosphate in the cytosol. glycerol-3-phosphate dehydrogenase (demethylmenaquinone-8) (EC 1.1.99.5), encoded by F877_RS0115880 or (F877_RS0111720 and F877_RS0111725). MetaNetX MNXR69075.
- Flavin adenine dinucleotide oxidized + Glycerol 3-phosphate -> Dihydroxyacetone phosphate + Flavin adenine dinucleotide reduced in the cytosol. glycerol 3 phosphate dehydrogenase FAD irreversible, encoded by F877_RS0111725 or F877_RS0115880 or F877_RS0111720.
- CDP-1,2-ditetradecanoylglycerol + L-serine -> CMP + proton + phosphatidylserine (ditetradecanoyl, n-C14:0) in the cytosol. Phosphatidylserine syntase (n-C14:0) (EC 2.7.8.8), encoded by F877_RS0117620. MetaNetX MNXR69813.
- proton + phosphatidylserine (ditetradecanoyl, n-C14:0) -> Carbon dioxide + phosphatidylethanolamine (ditetradecanoyl, n-C14:0) in the cytosol. Phosphatidylserine decarboxylase (n-C14:0) (EC 4.1.1.65), encoded by F877_RS0107135 or F877_RS0101265. MetaNetX MNXR69802.
- ATP + Coenzyme A + Pimelate -> AMP + Pimeloyl-CoA + Diphosphate in the cytosol. 6-carboxyhexanoate-CoA ligase (EC 6.2.1.14), no gene assigned. MetaNetX MNXR1141.
- 1,2-Diacyl-sn-glycerol (didodecanoyl, n-C12:0) + ATP -> ADP + proton + 1,2-didodecanoyl-sn-glycerol 3-phosphate in the cytosol. diacylglycerol kinase (n-C12:0) (EC 2.7.1.107), encoded by F877_RS0121550. MetaNetX MNXR94179.
- 1,2-Diacyl-sn-glycerol (ditetradecanoyl, n-C14:0) + ATP -> ADP + proton + 1,2-ditetradecanoyl-sn-glycerol 3-phosphate in the cytosol. diacylglycerol kinase (n-C14:0) (EC 2.7.1.107), encoded by F877_RS0121550. MetaNetX MNXR94180.
- 1,2-Diacyl-sn-glycerol (ditetradec-7-enoyl, n-C14:1) + ATP -> ADP + proton + 1,2-ditetradec-7-enoyl-sn-glycerol 3-phosphate in the cytosol. diacylglycerol kinase (n-C14:1) (EC 2.7.1.107), encoded by F877_RS0121550. MetaNetX MNXR94181.
- 1,2-Diacyl-sn-glycerol (dihexadecanoyl, n-C16:0) + ATP -> ADP + proton + 1,2-dihexadecanoyl-sn-glycerol 3-phosphate in the cytosol. diacylglycerol kinase (n-C16:0) (EC 2.7.1.107), encoded by F877_RS0121550. MetaNetX MNXR82117.
- 1,2-Diacyl-sn-glycerol (dihexadec-9-enoyl, n-C16:1) + ATP -> ADP + proton + 1,2-dihexadec-9-enoyl-sn-glycerol 3-phosphate in the cytosol. diacylglycerol kinase (n-C16:1) (EC 2.7.1.107), encoded by F877_RS0121550. MetaNetX MNXR94182.
- 1,2-Diacyl-sn-glycerol (dioctadecanoyl, n-C18:0) + ATP -> ADP + proton + 1,2-dioctadecanoyl-sn-glycerol 3-phosphate in the cytosol. diacylglycerol kinase (n-C18:0) (EC 2.7.1.107), encoded by F877_RS0121550. MetaNetX MNXR94183.
- 1,2-Diacyl-sn-glycerol (dioctadec-11-enoyl, n-C18:1) + ATP -> ADP + proton + 1,2-dioctadec-11-enoyl-sn-glycerol 3-phosphate in the cytosol. diacylglycerol kinase (n-C18:1) (EC 2.7.1.107), encoded by F877_RS0121550. MetaNetX MNXR94184.
- sn-Glycero-3-phosphocholine + Water -> Choline + Glycerol 3-phosphate + proton in the cytosol. Glycerophosphodiester Phosphodiesterase (Glycerophosphocholine) (EC 3.1.4.2, 3.1.4.46), encoded by F877_RS0108240 or F877_RS0115875. Rhea 16064; KEGG R01030; MetaNetX MNXR100410.
- 1,2-Dianteisoheptadecanoyl-sn-glycerol + ATP -> ADP + proton + 1,2-dianteisoheptadecanoyl-sn-glycerol 3-phosphate (14-methyl-hexadecanoyl, anteiso-C17) in the cytosol. anteisoheptadecanoyl-Diacylglycerol kinase (EC 2.7.1.107), encoded by F877_RS0121550. MetaNetX MNXR28711.
- 1,2-Dianteisopentadecanoyl-sn-glycerol + ATP -> ADP + proton + 1,2-dianteisopentadecanoyl-sn-glycerol 3-phosphate (12-methyl-tetradecanoyl, anteiso-C15) in the cytosol. anteisopentadecanoyl-Diacylglycerol kinase (EC 2.7.1.107), encoded by F877_RS0121550. MetaNetX MNXR28714.
- 1,2-Diisoheptadecanoyl-sn-glycerol + ATP -> ADP + proton + 1,2-diisoheptadecanoyl-sn-glycerol 3-phosphate (15-methyl-hexadecanoyl, iso-C17) in the cytosol. isoheptadecanoyl-Diacylglycerol kinase (EC 2.7.1.107), encoded by F877_RS0121550. MetaNetX MNXR28710.
- 1,2-Diisohexadecanoyl-sn-glycerol + ATP -> ADP + proton + 1,2-diisohexadecanoyl-sn-glycerol 3-phosphate (14-methyl-pentadecanoyl, iso-C16) in the cytosol. isohexadecanoyl-Diacylglycerol kinase (EC 2.7.1.107), encoded by F877_RS0121550. MetaNetX MNXR28715.
- 1,2-Diisopentadecanoyl-sn-glycerol + ATP -> ADP + proton + 1,2-diisopentadecanoyl-sn-glycerol 3-phosphate (13-methyl-tetradecanoyl, iso-C15) in the cytosol. isopentadecanoyl-Diacylglycerol kinase (EC 2.7.1.107), encoded by F877_RS0121550. MetaNetX MNXR28713.
- 1,2-Diisotetradecanoyl-sn-glycerol + ATP -> ADP + proton + 1,2-diisotetradecanoyl-sn-glycerol 3-phosphate (12-methyl-tridecanoyl, iso-C14) in the cytosol. isotetradecanoyl-Diacylglycerol kinase (EC 2.7.1.107), encoded by F877_RS0121550. MetaNetX MNXR28712.
- 1-Acyl-sn-glycero-3-phosphoethanolamine (n-C12:0) + Water -> laurate + sn-Glycero-3-phosphoethanolamine + proton in the cytosol. Lysophospholipase L1 (2-acylglycerophosphoethanolamine, n-C12:0) (EC 3.1.1.5), encoded by F877_RS0119850. MetaNetX MNXR94194.
- sn-Glycero-3-phosphoethanolamine + Water -> Ethanolamine + Glycerol 3-phosphate + proton in the cytosol. Glycerophosphodiester phosphodiesterase (Glycerophosphoethanolamine) (EC 3.1.4.46), encoded by F877_RS0108240 or F877_RS0115875. MetaNetX MNXR2803.
- 1-Acyl-sn-glycero-3-phosphoethanolamine (n-C14:0) + Water -> sn-Glycero-3-phosphoethanolamine + proton + tetradecanoate (n-C14:0) in the cytosol. Lysophospholipase L1 (2-acylglycerophosphoethanolamine, n-C14:0) (EC 3.1.1.5), encoded by F877_RS0119850. MetaNetX MNXR3277.
- 1-Acyl-sn-glycero-3-phosphoethanolamine (n-C14:1) + Water -> sn-Glycero-3-phosphoethanolamine + proton + tetradecenoate (n-C14:1) in the cytosol. Lysophospholipase L1 (2-acylglycerophosphoethanolamine, n-C14:1) (EC 3.1.1.5), encoded by F877_RS0119850. MetaNetX MNXR94195.
- 1-Acyl-sn-glycero-3-phosphoethanolamine (n-C16:0) + Water -> sn-Glycero-3-phosphoethanolamine + proton + Hexadecanoate (n-C16:0) in the cytosol. Lysophospholipase L1 (2-acylglycerophosphoethanolamine, n-C16:0) (EC 3.1.1.5), encoded by F877_RS0119850. MetaNetX MNXR3279.
- 1-Acyl-sn-glycero-3-phosphoethanolamine (n-C16:1) + Water -> sn-Glycero-3-phosphoethanolamine + proton + Hexadecenoate (n-C16:1) in the cytosol. Lysophospholipase L1 (2-acylglycerophosphoethanolamine, n-C16:1) (EC 3.1.1.5), encoded by F877_RS0119850. MetaNetX MNXR94196.
- 1-Acyl-sn-glycero-3-phosphoethanolamine (n-C18:0) + Water -> sn-Glycero-3-phosphoethanolamine + proton + octadecanoate (n-C18:0) in the cytosol. Lysophospholipase L1 (2-acylglycerophosphoethanolamine, n-C18:0) (EC 3.1.1.5), encoded by F877_RS0119850. MetaNetX MNXR80382.
- 1-Acyl-sn-glycero-3-phosphoethanolamine (n-C18:1) + Water -> sn-Glycero-3-phosphoethanolamine + proton + octadecenoate (n-C18:1) in the cytosol. Lysophospholipase L1 (2-acylglycerophosphoethanolamine, n-C18:1) (EC 3.1.1.5), encoded by F877_RS0119850. MetaNetX MNXR80383.
- 1-Acyl-sn-glycero-3-phosphoglycerol (n-C12:0) + Water -> laurate + Glycerophosphoglycerol + proton in the cytosol. Lysophospholipase L1 (2-acylglycerophosphoglycerol, n-C12:0) (EC 3.1.1.5), encoded by F877_RS0119850. MetaNetX MNXR94197.
- Glycerophosphoglycerol + Water -> Glycerol 3-phosphate + Glycerol + proton in the cytosol. Glycerophosphodiester phosphodiesterase (Glycerophosphoglycerol) (EC 3.1.4.46), encoded by F877_RS0108240 or F877_RS0115875. MetaNetX MNXR69183.
- 1-Acyl-sn-glycero-3-phosphoglycerol (n-C14:0) + Water -> Glycerophosphoglycerol + proton + tetradecanoate (n-C14:0) in the cytosol. Lysophospholipase L1 (2-acylglycerophosphoglycerol, n-C14:0) (EC 3.1.1.5), encoded by F877_RS0119850. MetaNetX MNXR94198.
- 1-Acyl-sn-glycero-3-phosphoglycerol (n-C14:1) + Water -> Glycerophosphoglycerol + proton + tetradecenoate (n-C14:1) in the cytosol. Lysophospholipase L1 (2-acylglycerophosphoglycerol, n-C14:1) (EC 3.1.1.5), encoded by F877_RS0119850. MetaNetX MNXR94199.
- 1-Acyl-sn-glycero-3-phosphoglycerol (n-C16:0) + Water -> Glycerophosphoglycerol + proton + Hexadecanoate (n-C16:0) in the cytosol. Lysophospholipase L1 (2-acylglycerophosphoglycerol, n-C16:0) (EC 3.1.1.5), encoded by F877_RS0119850. MetaNetX MNXR94200.
- 1-Acyl-sn-glycero-3-phosphoglycerol (n-C16:1) + Water -> Glycerophosphoglycerol + proton + Hexadecenoate (n-C16:1) in the cytosol. Lysophospholipase L1 (2-acylglycerophosphoglycerol, n-C16:1) (EC 3.1.1.5), encoded by F877_RS0119850. MetaNetX MNXR94201.
- 1-Acyl-sn-glycero-3-phosphoglycerol (n-C18:0) + Water -> Glycerophosphoglycerol + proton + octadecanoate (n-C18:0) in the cytosol. Lysophospholipase L1 (2-acylglycerophosphoglycerol, n-C18:0) (EC 3.1.1.5), encoded by F877_RS0119850. MetaNetX MNXR94202.
- 1-Acyl-sn-glycero-3-phosphoglycerol (n-C18:1) + Water -> Glycerophosphoglycerol + proton + octadecenoate (n-C18:1) in the cytosol. Lysophospholipase L1 (2-acylglycerophosphoglycerol, n-C18:1) (EC 3.1.1.5), encoded by F877_RS0119850. MetaNetX MNXR69346.
- 2-dodecanoyl-sn-glycerol 3-phosphate + Water -> laurate + Glycerol 3-phosphate + 2 proton in the cytosol. Lysophospholipase L2 (2-acylglycerophosphotidate, n-C12:0) (EC 3.1.1.5), encoded by F877_RS0119850. MetaNetX MNXR69347.
- 2-tetradecanoyl-sn-glycerol 3-phosphate + Water -> Glycerol 3-phosphate + 2 proton + tetradecanoate (n-C14:0) in the cytosol. Lysophospholipase L2 (2-acylglycerophosphotidate, n-C14:0) (EC 3.1.1.5), encoded by F877_RS0119850. MetaNetX MNXR69348.
- 2-tetradec-7-enoyl-sn-glycerol 3-phosphate + Water -> Glycerol 3-phosphate + 2 proton + tetradecenoate (n-C14:1) in the cytosol. Lysophospholipase L2 (2-acylglycerophosphotidate, n-C14:1) (EC 3.1.1.5), encoded by F877_RS0119850. MetaNetX MNXR69349.
- 2-hexadecanoyl-sn-glycerol 3-phosphate + Water -> Glycerol 3-phosphate + 2 proton + Hexadecanoate (n-C16:0) in the cytosol. Lysophospholipase L2 (2-acylglycerophosphotidate, n-C16:0) (EC 3.1.1.5), encoded by F877_RS0119850. MetaNetX MNXR83224.
- 2-hexadec-9-enoyl-sn-glycerol 3-phosphate + Water -> Glycerol 3-phosphate + 2 proton + Hexadecenoate (n-C16:1) in the cytosol. Lysophospholipase L2 (2-acylglycerophosphotidate, n-C16:1) (EC 3.1.1.5), encoded by F877_RS0119850. MetaNetX MNXR80385.
- 2-octadecanoyl-sn-glycerol 3-phosphate + Water -> Glycerol 3-phosphate + 2 proton + octadecanoate (n-C18:0) in the cytosol. Lysophospholipase L2 (2-acylglycerophosphotidate, n-C18:0) (EC 3.1.1.5), encoded by F877_RS0119850. MetaNetX MNXR83225.
- 2-octadec-11-enoyl-sn-glycerol 3-phosphate + Water -> Glycerol 3-phosphate + 2 proton + octadecenoate (n-C18:1) in the cytosol. Lysophospholipase L2 (2-acylglycerophosphotidate, n-C18:1) (EC 3.1.1.5), encoded by F877_RS0119850. MetaNetX MNXR69352.
- 2-Acyl-sn-glycero-3-phosphoethanolamine (n-C12:0) + Water -> laurate + sn-Glycero-3-phosphoethanolamine + proton in the cytosol. Lysophospholipase L2 (2-acylglycerophosphoethanolamine, n-C12:0) (EC 3.1.1.5), encoded by F877_RS0119850. MetaNetX MNXR94217.
- 2-Acyl-sn-glycero-3-phosphoethanolamine (n-C14:0) + Water -> sn-Glycero-3-phosphoethanolamine + proton + tetradecanoate (n-C14:0) in the cytosol. Lysophospholipase L2 (2-acylglycerophosphoethanolamine, n-C14:0) (EC 3.1.1.5), encoded by F877_RS0119850. MetaNetX MNXR3312.
- 2-Acyl-sn-glycero-3-phosphoethanolamine (n-C14:1) + Water -> sn-Glycero-3-phosphoethanolamine + proton + tetradecenoate (n-C14:1) in the cytosol. Lysophospholipase L2 (2-acylglycerophosphoethanolamine, n-C14:1) (EC 3.1.1.5), encoded by F877_RS0119850. MetaNetX MNXR94218.
- 2-Acyl-sn-glycero-3-phosphoethanolamine (n-C16:0) + Water -> sn-Glycero-3-phosphoethanolamine + proton + Hexadecanoate (n-C16:0) in the cytosol. Lysophospholipase L2 (2-acylglycerophosphoethanolamine, n-C16:0) (EC 3.1.1.5), encoded by F877_RS0119850. MetaNetX MNXR69370.
- 2-Acyl-sn-glycero-3-phosphoethanolamine (n-C16:1) + Water -> sn-Glycero-3-phosphoethanolamine + proton + Hexadecenoate (n-C16:1) in the cytosol. Lysophospholipase L2 (2-acylglycerophosphoethanolamine, n-C16:1) (EC 3.1.1.5), encoded by F877_RS0119850. MetaNetX MNXR94219.
- 2-Acyl-sn-glycero-3-phosphoethanolamine (n-C18:0) + Water -> sn-Glycero-3-phosphoethanolamine + proton + octadecanoate (n-C18:0) in the cytosol. Lysophospholipase L2 (2-acylglycerophosphoethanolamine, n-C18:0) (EC 3.1.1.5), encoded by F877_RS0119850. MetaNetX MNXR69371.
- 2-Acyl-sn-glycero-3-phosphoethanolamine (n-C18:1) + Water -> sn-Glycero-3-phosphoethanolamine + proton + octadecenoate (n-C18:1) in the cytosol. Lysophospholipase L2 (2-acylglycerophosphoethanolamine, n-C18:1) (EC 3.1.1.5), encoded by F877_RS0119850. MetaNetX MNXR94220.
- 2-Acyl-sn-glycero-3-phosphoglycerol (n-C12:0) + Water -> laurate + Glycerophosphoglycerol + proton in the cytosol. Lysophospholipase L2 (2-acylglycerophosphoglycerol, n-C12:0) (EC 3.1.1.5), encoded by F877_RS0119850. MetaNetX MNXR94221.
- 2-Acyl-sn-glycero-3-phosphoglycerol (n-C14:0) + Water -> Glycerophosphoglycerol + proton + tetradecanoate (n-C14:0) in the cytosol. Lysophospholipase L2 (2-acylglycerophosphoglycerol, n-C14:0) (EC 3.1.1.5), encoded by F877_RS0119850. MetaNetX MNXR94222.
- 2-Acyl-sn-glycero-3-phosphoglycerol (n-C14:1) + Water -> Glycerophosphoglycerol + proton + tetradecenoate (n-C14:1) in the cytosol. Lysophospholipase L2 (2-acylglycerophosphoglycerol, n-C14:1) (EC 3.1.1.5), encoded by F877_RS0119850. MetaNetX MNXR94223.
- 2-Acyl-sn-glycero-3-phosphoglycerol (n-C16:0) + Water -> Glycerophosphoglycerol + proton + Hexadecanoate (n-C16:0) in the cytosol. Lysophospholipase L2 (2-acylglycerophosphoglycerol, n-C16:0) (EC 3.1.1.5), encoded by F877_RS0119850. MetaNetX MNXR94224.
- 2-Acyl-sn-glycero-3-phosphoglycerol (n-C16:1) + Water -> Glycerophosphoglycerol + proton + Hexadecenoate (n-C16:1) in the cytosol. Lysophospholipase L2 (2-acylglycerophosphoglycerol, n-C16:1) (EC 3.1.1.5), encoded by F877_RS0119850. MetaNetX MNXR94225.
- 2-Acyl-sn-glycero-3-phosphoglycerol (n-C18:0) + Water -> Glycerophosphoglycerol + proton + octadecanoate (n-C18:0) in the cytosol. Lysophospholipase L2 (2-acylglycerophosphoglycerol, n-C18:0) (EC 3.1.1.5), encoded by F877_RS0119850. MetaNetX MNXR94226.
- 2-Acyl-sn-glycero-3-phosphoglycerol (n-C18:1) + Water -> Glycerophosphoglycerol + proton + octadecenoate (n-C18:1) in the cytosol. Lysophospholipase L2 (2-acylglycerophosphoglycerol, n-C18:1) (EC 3.1.1.5), encoded by F877_RS0119850. MetaNetX MNXR94227.

Subsystem: Glycerophospholipid metabolism